AGORA2 Escherichia coli P0301867 4: genome-scale metabolic model of Escherichia coli P0301867 4 (version 2.01)
AGORA2 reconstructs the metabolism of human-associated microbes: drafts from KBase/ModelSEED refined with the DEMETER pipeline (Heinken et al. 2023, PMID 36658342).

The model has 3169 reactions, 2587 metabolites and 921 genes. Metabolites by compartment: cytosol 1483, extracellular space 552, periplasm 552.

Subsystems (reactions, genes):
- Transport, periplasmatic: 1142, 0
- Exchange/demand reaction: 574, 106
- Glycerophospholipid metabolism: 189, 27
- Drug metabolism: 185, 4
- Fatty acid synthesis: 127, 12
- Nucleotide interconversion: 77, 46
- Reactions with no subsystem: 38, 12
- Cell wall biosynthesis: 36, 23
- Glycolysis/gluconeogenesis: 33, 41
- Arginine and proline metabolism: 31, 29
- Lipopolysaccharide biosynthesis: 30, 21
- Valine, leucine, and isoleucine metabolism: 29, 31
- Ubiquinone and other terpenoid-quinone biosynthesis: 28, 17
- Pentose phosphate pathway: 27, 23
- Pyruvate metabolism: 24, 37
- Folate metabolism: 24, 18
- Phenylalanine metabolism: 24, 30
- Citric acid cycle: 23, 33
- Pyrimidine synthesis: 23, 17
- Methionine and cysteine metabolism: 22, 24
- Glycine, serine, alanine, and threonine metabolism: 21, 26
- Vitamin B12 metabolism: 20, 11
- Starch and sucrose metabolism: 20, 14
- Peptide metabolism: 18, 8
- NAD metabolism: 18, 16
- Fructose and mannose metabolism: 18, 17
- Biotin metabolism: 17, 9
- Glyoxylate and dicarboxylate metabolism: 17, 25
- Pentose and glucuronate interconversions: 16, 15
- Terpenoid backbone biosynthesis: 16, 9
- Lysine metabolism: 15, 12
- Purine catabolism: 15, 14
- Thiamine metabolism: 14, 14
- Vitamin B2 metabolism: 14, 13
- Vitamin B6 metabolism: 13, 12
- Aminosugar metabolism: 13, 13
- Purine synthesis: 13, 12
- CoA synthesis: 12, 10
- Histidine metabolism: 12, 8
- Pyrimidine catabolism: 12, 7
- Propanoate metabolism: 11, 15
- Glutamate metabolism: 11, 21
- Tryptophan metabolism: 11, 14
- Galactose metabolism: 11, 12
- Fatty acid oxidation: 10, 8
- Alanine and aspartate metabolism: 10, 13
- Butanoate metabolism: 9, 10
- Heme synthesis: 9, 8
- Glutathione metabolism: 8, 13
- Tyrosine metabolism: 7, 9
- Urea cycle: 7, 11
- Sulfur metabolism: 7, 9
- Ascorbate and aldarate metabolism: 6, 4
- Unassigned: 5, 4
- Nucleotide salvage pathway: 4, 4
- Others: 4, 4
- Cholesterol metabolism: 4, 3
- Bile acid metabolism: 3, 0
- Tetrahydrobiopterin metabolism: 3, 2
- Plant polysaccharide degradation: 3, 1
- Inositol phosphate metabolism: 3, 1
- Nitrogen metabolism: 3, 2
- ROS detoxification: 3, 7
- Beta-alanine metabolism: 2, 2
- Biosynthesis of siderophore group nonribosomal peptides: 2, 2
- Nucleotide sugar metabolism: 2, 5
- tRNA Charging: 2, 2
- Carbon fixation pathways in prokaryotes: 1, 2
- Benzoate degradation: 1, 0
- Heparan sulfate degradation: 1, 1
- Miscellaneous: 1, 2
- Squalene and cholesterol synthesis: 1, 1
- Oxidative phosphorylation: 1, 1
- Lipoate metabolism: 1, 2
- Selenoamino acid metabolism: 1, 1
- Naphthalene degradation: 1, 3